Pathway: Metabolic pathways - Maricaulis maris (part 2 of 3)
KEGG pathway mmr01100
Organism: Maricaulis maris (Prokaryotes > Bacteria > Alphaproteobacteria > Maricaulis)
Derived from the reference map by orthology, which does not show that the pathway is active here.
Only part of this genome's gene assignments is listed here.

Assimilatory sulfate reduction, sulfate => H2S (module M00176, partly present)
1. Sulfate <=> Adenylyl sulfate. ATP + Sulfate <=> Diphosphate + Adenylyl sulfate (R00529, EC 2.7.7.4). Catalysed by bifunctional enzyme CysN/CysC: Mmar10_2450; sulfate adenylyltransferase subunit 2: Mmar10_2451.
2. Adenylyl sulfate <=> 3'-Phosphoadenylyl sulfate. ATP + Adenylyl sulfate <=> ADP + 3'-Phosphoadenylyl sulfate (R00509, EC 2.7.1.25). Catalysed by bifunctional enzyme CysN/CysC: Mmar10_2450.
3. 3'-Phosphoadenylyl sulfate <=> Sulfite. Thioredoxin + 3'-Phosphoadenylyl sulfate <=> Thioredoxin disulfide + Sulfite + Adenosine 3',5'-bisphosphate (R02021, EC 1.8.4.8). Catalysed by phosphoadenosine phosphosulfate reductase: Mmar10_0344.
4. Sulfite <=> Hydrogen sulfide. Hydrogen sulfide + 3 NADP+ + 3 H2O <=> Sulfite + 3 NADPH + 3 H+ (R00858, EC 1.8.1.2). Catalysed by sulfite reductase (NADPH) hemoprotein beta-component: Mmar10_0345.

Ornithine-ammonia cycle (module M00978, partly present)
1. Ammonia <=> L-Glutamine. ATP + L-Glutamate + Ammonia <=> ADP + Orthophosphate + L-Glutamine (R00253, EC 6.3.1.2). Catalysed by glutamine synthetase: Mmar10_1330.
2. L-Glutamine <=> Carbamoyl phosphate. 2 ATP + L-Glutamine + HCO3- + H2O <=> 2 ADP + Orthophosphate + L-Glutamate + Carbamoyl phosphate (R00575, EC 6.3.5.5). Catalysed by carbamoyl-phosphate synthase small subunit: Mmar10_2132.
3. Carbamoyl phosphate <=> L-Citrulline. Reaction R01398.
4. L-Citrulline <=> N-(L-Arginino)succinate. Reaction R01954 (Mmar10_2916), as in step 7 of module M00845.
5. N-(L-Arginino)succinate <=> L-Arginine. Reaction R01086 (Mmar10_2371), as in step 8 of module M00845.
6. L-Arginine <=> CO2 + Ammonia. Reaction R13308.

Pantothenate biosynthesis, valine/L-aspartate => pantothenate (module M00119, partly present)
1. L-Valine <=> 3-Methyl-2-oxobutanoic acid. L-Valine + 2-Oxoglutarate <=> 3-Methyl-2-oxobutanoic acid + L-Glutamate (R01214, EC 2.6.1.42). Catalysed by branched-chain amino acid aminotransferase: Mmar10_0412.
2. 3-Methyl-2-oxobutanoic acid <=> 2-Dehydropantoate. 5,10-Methylenetetrahydrofolate + 3-Methyl-2-oxobutanoic acid + H2O <=> Tetrahydrofolate + 2-Dehydropantoate (R01226, EC 2.1.2.11). Catalysed by 3-methyl-2-oxobutanoate hydroxymethyltransferase: Mmar10_1200.
3. 2-Dehydropantoate <=> (R)-Pantoate. Reaction R02472.
4. New starting compound: L-Aspartate <=> beta-Alanine. L-Aspartate <=> beta-Alanine + CO2 (R00489, EC 4.1.1.11). Catalysed by aspartate 1-decarboxylase: Mmar10_2123.
5. (R)-Pantoate + beta-Alanine <=> Pantothenate. Reaction R02473.

Glycine cleavage system (module M00621, partly present)
1. Glycine + Lipoylprotein <=> [Protein]-S8-aminomethyldihydrolipoyllysine + CO2. Reaction R03425.
2. [Protein]-S8-aminomethyldihydrolipoyllysine + Tetrahydrofolate <=> Dihydrolipoylprotein + 5,10-Methylenetetrahydrofolate + Ammonia (R04125, EC 2.1.2.10). Catalysed by glycine cleavage system T protein (aminomethyltransferase): Mmar10_2211.
3. Dihydrolipoylprotein <=> Lipoylprotein. Dihydrolipoylprotein + NAD+ <=> Lipoylprotein + NADH + H+ (R03815, EC 1.8.1.4). Catalysed by dihydrolipoyl dehydrogenase: Mmar10_0709, Mmar10_1425, Mmar10_2813.
4. From the substrate of step 2: Glycine + Tetrahydrofolate <=> Ammonia + 5,10-Methylenetetrahydrofolate. Glycine + Tetrahydrofolate + NAD+ <=> 5,10-Methylenetetrahydrofolate + Ammonia + CO2 + NADH + H+ (R01221, EC 1.4.1.27). Catalysed by dihydrolipoyl dehydrogenase: Mmar10_0709, Mmar10_1425, Mmar10_2813; glycine cleavage system T protein (aminomethyltransferase): Mmar10_2211.

C10-C20 isoprenoid biosynthesis, bacteria (module M00364, partly present)
1. Dimethylallyl diphosphate + Isopentenyl diphosphate <=> Geranyl diphosphate. Dimethylallyl diphosphate + Isopentenyl diphosphate <=> Diphosphate + Geranyl diphosphate (R01658, EC 2.5.1.1). Catalysed by farnesyl diphosphate synthase: Mmar10_0848.
2. Geranyl diphosphate + Isopentenyl diphosphate <=> trans,trans-Farnesyl diphosphate. Geranyl diphosphate + Isopentenyl diphosphate <=> Diphosphate + trans,trans-Farnesyl diphosphate (R02003, EC 2.5.1.10). Catalysed by farnesyl diphosphate synthase: Mmar10_0848.
3. trans,trans-Farnesyl diphosphate + Isopentenyl diphosphate <=> Geranylgeranyl diphosphate. Reaction R02061.

Methionine degradation (module M00035, partly present)
1. L-Methionine <=> S-Adenosyl-L-methionine. Reaction R00177.
2. S-Adenosyl-L-methionine <=> S-Adenosyl-L-homocysteine. S-Adenosyl-L-methionine + DNA cytosine <=> S-Adenosyl-L-homocysteine + 5-Methylcytosine in DNA (R04858, EC 2.1.1.37). Catalysed by DNA (cytosine-5)-methyltransferase 1: Mmar10_3057.
3. S-Adenosyl-L-homocysteine <=> L-Homocysteine. S-Adenosyl-L-homocysteine + H2O <=> Adenosine + L-Homocysteine (R00192, EC 3.13.2.1). Catalysed by adenosylhomocysteinase: Mmar10_2440.
4. L-Serine + L-Homocysteine <=> L-Cystathionine. Reaction R01290.

Guanine ribonucleotide biosynthesis, IMP => GDP,GTP (module M00050, partly present)
1. IMP <=> Xanthosine 5'-phosphate. IMP + NAD+ + H2O <=> Xanthosine 5'-phosphate + NADH + H+ (R01130, EC 1.1.1.205). Catalysed by IMP dehydrogenase: Mmar10_1175.
2. Xanthosine 5'-phosphate <=> GMP. Reaction R01230 or R01231.
3. GMP <=> GDP. Reaction R00332.
4. GDP <=> GTP. ATP + GDP <=> ADP + GTP (R00330, EC 2.7.4.6). Catalysed by nucleoside-diphosphate kinase: Mmar10_1234.

Dissimilatory nitrate reduction, nitrate => ammonia (module M00530, partly present)
1. Nitrate <=> Nitrite. Nitrite + Acceptor + H2O <=> Nitrate + Reduced acceptor (R00798, EC 1.7.99.-). Catalysed by nitrate reductase / nitrite oxidoreductase, alpha subunit: Mmar10_2706; nitrate reductase / nitrite oxidoreductase, beta subunit: Mmar10_2705; nitrate reductase gamma subunit: Mmar10_2703. Alternatively: Nitrate + Hydroquinone <=> Nitrite + Quinone + H2O (R09497, EC 1.7.5.1). Catalysed by nitrate reductase / nitrite oxidoreductase, alpha subunit: Mmar10_2706; nitrate reductase / nitrite oxidoreductase, beta subunit: Mmar10_2705; nitrate reductase gamma subunit: Mmar10_2703.
2. Nitrite <=> Ammonia. Reaction R00787 or R05712.

Dimethylsulfoniopropionate (DMSP) degradation, demethylation pathway, DMSP => methanethiol (module M00990, partly present)
1. S,S-Dimethyl-beta-propiothetin <=> 3-(Methylthio)propanoate. Reaction R10333.
2. 3-(Methylthio)propanoate <=> 3-(Methylthio)propanoyl-CoA. ATP + 3-(Methylthio)propanoate + CoA <=> AMP + Diphosphate + 3-(Methylthio)propanoyl-CoA (R10820, EC 6.2.1.44). Catalysed by 3-(methylthio)propionyl---CoA ligase: Mmar10_1590.
3. 3-(Methylthio)propanoyl-CoA <=> 3-(Methylthio)acryloyl-CoA. 3-(Methylthio)propanoyl-CoA + Acceptor <=> 3-(Methylthio)acryloyl-CoA + Reduced acceptor (R11130, EC 1.3.99.41). Catalysed by 3-(methylsulfanyl)propanoyl-CoA dehydrogenase: Mmar10_0538, Mmar10_0835.
4. 3-(Methylthio)acryloyl-CoA <=> Methanethiol + Acetaldehyde. Reaction R10936.

UDP-MurNAc biosynthesis, anhMurNAc => UDP-MurNAc (module M00996, partly present)
1. 1,6-Anhydro-N-acetyl-beta-muramate <=> N-Acetylmuramic acid 6-phosphate. ATP + 1,6-Anhydro-N-acetyl-beta-muramate + H2O <=> ADP + N-Acetylmuramic acid 6-phosphate (R12755, EC 2.7.1.170). Catalysed by anhydro-N-acetylmuramic acid kinase: Mmar10_1309.
2. N-Acetylmuramic acid 6-phosphate <=> N-Acetylmuramate. Reaction R11785.
3. N-Acetylmuramate <=> N-Acetylmuramic acid alpha-1-phosphate. Reaction R11024.
4. N-Acetylmuramic acid alpha-1-phosphate <=> UDP-N-acetylmuramate. N-Acetylmuramic acid alpha-1-phosphate + UTP <=> UDP-N-acetylmuramate + Diphosphate (R11025, EC 2.7.7.99). Catalysed by N-acetyl-alpha-D-muramate 1-phosphate uridylyltransferase: Mmar10_0084.

Further reactions
  Acetyl-[acyl-carrier protein] + Malonyl-[acyl-carrier protein] <=> Acetoacetyl-[acp]. Acetyl-[acyl-carrier protein] + Malonyl-[acyl-carrier protein] <=> Acetoacetyl-[acp] + CO2 + Acyl-carrier protein (R04355, EC 2.3.1.41). Catalysed by 3-oxoacyl-[acyl-carrier-protein] synthase I: Mmar10_3059.
  Butyryl-[acp] + Malonyl-[acyl-carrier protein] <=> 3-Oxohexanoyl-[acp]. Butyryl-[acp] + Malonyl-[acyl-carrier protein] <=> 3-Oxohexanoyl-[acp] + CO2 + Acyl-carrier protein (R04952, EC 2.3.1.41). Catalysed by 3-oxoacyl-[acyl-carrier-protein] synthase I: Mmar10_3059.
  Hexanoyl-[acp] + Malonyl-[acyl-carrier protein] <=> 3-Oxooctanoyl-[acp]. Hexanoyl-[acp] + Malonyl-[acyl-carrier protein] <=> 3-Oxooctanoyl-[acp] + CO2 + Acyl-carrier protein (R04957, EC 2.3.1.41). Catalysed by 3-oxoacyl-[acyl-carrier-protein] synthase I: Mmar10_3059.
  Octanoyl-[acp] + Malonyl-[acyl-carrier protein] <=> 3-Oxodecanoyl-[acp]. Octanoyl-[acp] + Malonyl-[acyl-carrier protein] <=> 3-Oxodecanoyl-[acp] + CO2 + Acyl-carrier protein (R04960, EC 2.3.1.41). Catalysed by 3-oxoacyl-[acyl-carrier-protein] synthase I: Mmar10_3059.
  Decanoyl-[acp] + Malonyl-[acyl-carrier protein] <=> 3-Oxododecanoyl-[acp]. Decanoyl-[acp] + Malonyl-[acyl-carrier protein] <=> 3-Oxododecanoyl-[acp] + CO2 + Acyl-carrier protein (R04963, EC 2.3.1.41). Catalysed by 3-oxoacyl-[acyl-carrier-protein] synthase I: Mmar10_3059.
  Dodecanoyl-[acyl-carrier protein] + Malonyl-[acyl-carrier protein] <=> 3-Oxotetradecanoyl-[acp]. Dodecanoyl-[acyl-carrier protein] + Malonyl-[acyl-carrier protein] <=> 3-Oxotetradecanoyl-[acp] + CO2 + Acyl-carrier protein (R04726, EC 2.3.1.41). Catalysed by 3-oxoacyl-[acyl-carrier-protein] synthase I: Mmar10_3059.
  Tetradecanoyl-[acp] + Malonyl-[acyl-carrier protein] <=> 3-Oxohexadecanoyl-[acp]. Tetradecanoyl-[acp] + Malonyl-[acyl-carrier protein] <=> 3-Oxohexadecanoyl-[acp] + CO2 + Acyl-carrier protein (R04968, EC 2.3.1.41). Catalysed by 3-oxoacyl-[acyl-carrier-protein] synthase I: Mmar10_3059.
  3-Hydroxypropionyl-CoA <=> Propenoyl-CoA. 3-Hydroxypropionyl-CoA <=> Propenoyl-CoA + H2O (R03045, EC 4.2.1.17). Catalysed by enoyl-CoA hydratase: Mmar10_3078; 3-hydroxyacyl-CoA dehydrogenase / enoyl-CoA hydratase / 3-hydroxybutyryl-CoA epimerase: Mmar10_0543.
  (R)-Methylmalonyl-CoA <=> Succinyl-CoA (R00833, EC 5.4.99.2). Catalysed by methylmalonyl-CoA mutase: Mmar10_1119.
  Fumarate <=> (S)-Malate. (S)-Malate <=> Fumarate + H2O (R01082, EC 4.2.1.2). Catalysed by fumarate hydratase, class II: Mmar10_2046.
  2-Hydroxy-2,4-pentadienoate <=> 4-Hydroxy-2-oxopentanoate. 2-Hydroxy-2,4-pentadienoate + H2O <=> 4-Hydroxy-2-oxopentanoate (R02601, EC 4.2.1.80). Catalysed by 2-keto-4-pentenoate hydratase: Mmar10_0237.
  Acetyl-CoA <=> Pyruvate. 2 Reduced ferredoxin + Acetyl-CoA + CO2 + 2 H+ <=> 2 Oxidized ferredoxin + Pyruvate + CoA (R01196, EC 1.2.7.11). Catalysed by 2-oxoglutarate/2-oxoacid ferredoxin oxidoreductase subunit alpha: Mmar10_0351.
  Pyruvate <=> Oxaloacetate. ATP + Pyruvate + HCO3- <=> ADP + Orthophosphate + Oxaloacetate (R00344, EC 6.4.1.1). Catalysed by pyruvate carboxylase: Mmar10_1142.
  Succinyl-CoA <=> 2-Oxoglutarate. 2 Reduced ferredoxin + Succinyl-CoA + CO2 + 2 H+ <=> 2 Oxidized ferredoxin + 2-Oxoglutarate + CoA (R01197, EC 1.2.7.11, 1.2.7.3). Catalysed by 2-oxoglutarate/2-oxoacid ferredoxin oxidoreductase subunit alpha: Mmar10_0351.
  2-Oxoglutarate <=> L-Glutamate. L-Glutamate + NADP+ + H2O <=> 2-Oxoglutarate + Ammonia + NADPH + H+ (R00248, EC 1.4.1.13). Catalysed by glutamate synthase (NADPH) large chain: Mmar10_0302.
  D-Fructose 6-phosphate + D-Glyceraldehyde 3-phosphate <=> D-Erythrose 4-phosphate + D-Xylulose 5-phosphate (R01067, EC 2.2.1.1). Catalysed by transketolase: Mmar10_2430.
  D-Erythrose 4-phosphate + Glycerone phosphate <=> Sedoheptulose 1,7-bisphosphate. Sedoheptulose 1,7-bisphosphate <=> Glycerone phosphate + D-Erythrose 4-phosphate (R01829, EC 4.1.2.13). Catalysed by fructose-bisphosphate aldolase, class I: Mmar10_2595.
  Sedoheptulose 7-phosphate + D-Glyceraldehyde 3-phosphate <=> D-Ribose 5-phosphate + D-Xylulose 5-phosphate (R01641, EC 2.2.1.1). Catalysed by transketolase: Mmar10_2430.
  5'-Methylthioadenosine <=> S-Methyl-5-thio-D-ribose 1-phosphate. 5'-Methylthioadenosine + Orthophosphate <=> Adenine + S-Methyl-5-thio-D-ribose 1-phosphate (R01402, EC 2.4.2.28). Catalysed by 5'-methylthioadenosine phosphorylase: Mmar10_0739.
  5'-Phosphoribosylglycinamide <=> 5'-Phosphoribosyl-N-formylglycinamide. 10-Formyltetrahydrofolate + 5'-Phosphoribosylglycinamide <=> Tetrahydrofolate + 5'-Phosphoribosyl-N-formylglycinamide (R04325, EC 2.1.2.2). Catalysed by phosphoribosylglycinamide formyltransferase 1: Mmar10_1246.
  5'-Phosphoribosyl-N-formylglycinamide <=> 2-(Formamido)-N1-(5'-phosphoribosyl)acetamidine. ATP + 5'-Phosphoribosyl-N-formylglycinamide + L-Glutamine + H2O <=> ADP + Orthophosphate + 2-(Formamido)-N1-(5'-phosphoribosyl)acetamidine + L-Glutamate (R04463, EC 6.3.5.3). Catalysed by phosphoribosylformylglycinamidine synthase subunit PurS: Mmar10_1031; phosphoribosylformylglycinamidine synthase subunit PurQ / glutaminase: Mmar10_1030.
  Aminoimidazole ribotide <=> 5-Carboxyamino-1-(5-phospho-D-ribosyl)imidazole. ATP + Aminoimidazole ribotide + HCO3- <=> ADP + Orthophosphate + 5-Carboxyamino-1-(5-phospho-D-ribosyl)imidazole (R07404, EC 6.3.4.18). Catalysed by 5-(carboxyamino)imidazole ribonucleotide synthase: Mmar10_2566.
  1-(5'-Phosphoribosyl)-5-amino-4-imidazolecarboxamide <=> 1-(5'-Phosphoribosyl)-5-formamido-4-imidazolecarboxamide. 10-Formyltetrahydrofolate + 1-(5'-Phosphoribosyl)-5-amino-4-imidazolecarboxamide <=> Tetrahydrofolate + 1-(5'-Phosphoribosyl)-5-formamido-4-imidazolecarboxamide (R04560, EC 2.1.2.3). Catalysed by phosphoribosylaminoimidazolecarboxamide formyltransferase / IMP cyclohydrolase: Mmar10_2928.
  1-(5'-Phosphoribosyl)-5-formamido-4-imidazolecarboxamide <=> IMP. IMP + H2O <=> 1-(5'-Phosphoribosyl)-5-formamido-4-imidazolecarboxamide (R01127, EC 3.5.4.10). Catalysed by phosphoribosylaminoimidazolecarboxamide formyltransferase / IMP cyclohydrolase: Mmar10_2928.
  trans-Anhydromevalonate 5-phosphate <=> Isopentenyl phosphate. trans-Anhydromevalonate 5-phosphate <=> Isopentenyl phosphate + CO2 (R12895, EC 4.1.1.126). Catalysed by flavin prenyltransferase: Mmar10_2570.
  Pyruvate <=> (S)-2-Acetolactate. (S)-2-Acetolactate + CO2 <=> 2 Pyruvate (R00226, EC 2.2.1.6). Catalysed by acetolactate synthase I/II/III large subunit: Mmar10_0289, Mmar10_2118.
  2-Oxobutanoate <=> (S)-2-Aceto-2-hydroxybutanoate. Pyruvate + 2-Oxobutanoate <=> (S)-2-Aceto-2-hydroxybutanoate + CO2 (R08648, EC 2.2.1.6). Catalysed by acetolactate synthase I/II/III large subunit: Mmar10_0289, Mmar10_2118.
  (S)-3-Methyl-2-oxopentanoic acid <=> L-Isoleucine. L-Isoleucine + 2-Oxoglutarate <=> (S)-3-Methyl-2-oxopentanoic acid + L-Glutamate (R02199, EC 2.6.1.42). Catalysed by branched-chain amino acid aminotransferase: Mmar10_0412.
  (5S,6S)-6-Amino-5-hydroxycyclohexa-1,3-diene-1-carboxylate <=> (1R,6S)-6-Amino-5-oxocyclohex-2-ene-1-carboxylate (R09707, EC 5.3.3.17). Catalysed by trans-2,3-dihydro-3-hydroxyanthranilate isomerase: Mmar10_0750.
  Glutaryl-CoA <=> Crotonoyl-CoA. Glutaryl-CoA + Electron-transferring flavoprotein <=> Crotonoyl-CoA + Reduced electron-transferring flavoprotein + CO2 (R02488, EC 1.3.8.6). Catalysed by glutaryl-CoA dehydrogenase: Mmar10_1661.
  L-Histidinol <=> L-Histidinal. L-Histidinol + NAD+ <=> L-Histidinal + NADH + H+ (R03012, EC 1.1.1.23). Catalysed by histidinol dehydrogenase: Mmar10_1614.
  L-Histidinal <=> L-Histidine. L-Histidinal + H2O + NAD+ <=> L-Histidine + NADH + H+ (R01163, EC 1.1.1.23). Catalysed by histidinol dehydrogenase: Mmar10_1614.
  Glycine <=> L-Serine. 5,10-Methylenetetrahydrofolate + Glycine + H2O <=> Tetrahydrofolate + L-Serine (R00945, EC 2.1.2.1). Catalysed by glycine hydroxymethyltransferase: Mmar10_1537.
  Lipid A disaccharide <=> 2,3,2'3'-Tetrakis(3-hydroxytetradecanoyl)-D-glucosaminyl-1,6-beta-D-glucosamine 1,4'-bisphosphate. ATP + Lipid A disaccharide <=> ADP + 2,3,2'3'-Tetrakis(3-hydroxytetradecanoyl)-D-glucosaminyl-1,6-beta-D-glucosamine 1,4'-bisphosphate (R04657, EC 2.7.1.130). Catalysed by tetraacyldisaccharide 4'-kinase: Mmar10_0632.
  beta-D-Glucose 6-phosphate <=> D-Glucono-1,5-lactone 6-phosphate. beta-D-Glucose 6-phosphate + NAD+ <=> D-Glucono-1,5-lactone 6-phosphate + NADH + H+ (R10907, EC 1.1.1.363). Catalysed by glucose-6-phosphate 1-dehydrogenase: Mmar10_2642.
  alpha-D-Glucose 6-phosphate <=> beta-D-Glucose 6-phosphate (R02739, EC 5.3.1.9). Catalysed by glucose-6-phosphate isomerase: Mmar10_2431.
  5-Aminolevulinate <=> Porphobilinogen. 2 5-Aminolevulinate <=> Porphobilinogen + 2 H2O (R00036, EC 4.2.1.24). Catalysed by porphobilinogen synthase: Mmar10_1547.
  Hydroxymethylbilane <=> Uroporphyrinogen III. Hydroxymethylbilane <=> Uroporphyrinogen III + H2O (R03165, EC 4.2.1.75). Catalysed by uroporphyrinogen-III synthase: Mmar10_0041.
  Malonyl-[acp] methyl ester <=> 3-Ketoglutaryl-[acp] methyl ester. Malonyl-[acp] methyl ester + Malonyl-[acyl-carrier protein] <=> 3-Ketoglutaryl-[acp] methyl ester + CO2 + Acyl-carrier protein (R10115, EC 2.3.1.41). Catalysed by 3-oxoacyl-[acyl-carrier-protein] synthase I: Mmar10_3059.
  Glutaryl-[acp] methyl ester <=> 3-Ketopimeloyl-[acp] methyl ester. Glutaryl-[acp] methyl ester + Malonyl-[acyl-carrier protein] <=> 3-Ketopimeloyl-[acp] methyl ester + CO2 + Acyl-carrier protein (R10119, EC 2.3.1.41). Catalysed by 3-oxoacyl-[acyl-carrier-protein] synthase I: Mmar10_3059.
  GTP <=> 2,5-Diamino-6-(5-phospho-D-ribosylamino)pyrimidin-4(3H)-one. GTP + 4 H2O <=> Formate + 2,5-Diamino-6-(5-phospho-D-ribosylamino)pyrimidin-4(3H)-one + 2 Orthophosphate (R00425, EC 3.5.4.25). Catalysed by 3,4-dihydroxy 2-butanone 4-phosphate synthase / GTP cyclohydrolase II: Mmar10_1533.
  2,5-Diamino-6-(5-phospho-D-ribosylamino)pyrimidin-4(3H)-one <=> 5-Amino-6-(5'-phosphoribosylamino)uracil. 2,5-Diamino-6-(5-phospho-D-ribosylamino)pyrimidin-4(3H)-one + H2O <=> 5-Amino-6-(5'-phosphoribosylamino)uracil + Ammonia (R03459, EC 3.5.4.26). Catalysed by diaminohydroxyphosphoribosylaminopyrimidine deaminase / 5-amino-6-(5-phosphoribosylamino)uracil reductase: Mmar10_1535, Mmar10_2499.
  5-Amino-6-(5'-phosphoribosylamino)uracil <=> 5-Amino-6-(5'-phospho-D-ribitylamino)uracil. 5-Amino-6-(5'-phospho-D-ribitylamino)uracil + NADP+ <=> 5-Amino-6-(5'-phosphoribosylamino)uracil + NADPH + H+ (R03458, EC 1.1.1.193). Catalysed by diaminohydroxyphosphoribosylaminopyrimidine deaminase / 5-amino-6-(5-phosphoribosylamino)uracil reductase: Mmar10_1535, Mmar10_2499.
  D-Ribulose 5-phosphate <=> L-3,4-Dihydroxybutan-2-one 4-phosphate. D-Ribulose 5-phosphate <=> L-3,4-Dihydroxybutan-2-one 4-phosphate + Formate (R07281, EC 4.1.99.12). Catalysed by 3,4-dihydroxy 2-butanone 4-phosphate synthase / GTP cyclohydrolase II: Mmar10_1533.
  Riboflavin <=> FMN. ATP + Riboflavin <=> ADP + FMN (R00549, EC 2.7.1.26). Catalysed by riboflavin kinase / FMN adenylyltransferase: Mmar10_0612.
  FMN <=> FAD. ATP + FMN <=> Diphosphate + FAD (R00161, EC 2.7.7.2). Catalysed by riboflavin kinase / FMN adenylyltransferase: Mmar10_0612.
  Aminoimidazole ribotide <=> 4-Amino-2-methyl-5-(phosphooxymethyl)pyrimidine. Aminoimidazole ribotide + S-Adenosyl-L-methionine <=> 4-Amino-2-methyl-5-(phosphooxymethyl)pyrimidine + 5'-Deoxyadenosine + L-Methionine + Formate + CO (R03472, EC 4.1.99.17). Catalysed by phosphomethylpyrimidine synthase: Mmar10_0569.
  Demethylmenaquinol <=> Menaquinol. Demethylmenaquinol + S-Adenosyl-L-methionine <=> Menaquinol + S-Adenosyl-L-homocysteine (R09736, EC 2.1.1.163). Catalysed by demethylmenaquinone methyltransferase / 2-methoxy-6-polyprenyl-1,4-benzoquinol methylase: Mmar10_3074.
  LL-2,6-Diaminoheptanedioate <=> meso-2,6-Diaminoheptanedioate (R02735, EC 5.1.1.7). Catalysed by diaminopimelate epimerase: Mmar10_0019.
  N-Succinyl-LL-2,6-diaminoheptanedioate <=> LL-2,6-Diaminoheptanedioate. N-Succinyl-LL-2,6-diaminoheptanedioate + H2O <=> Succinate + LL-2,6-Diaminoheptanedioate (R02734, EC 3.5.1.18). Catalysed by succinyl-diaminopimelate desuccinylase: Mmar10_0449.
  L-Homoserine <=> O-Succinyl-L-homoserine. Succinyl-CoA + L-Homoserine <=> CoA + O-Succinyl-L-homoserine (R01777, EC 2.3.1.46). Catalysed by homoserine O-acetyltransferase/O-succinyltransferase: Mmar10_2619.
  O-Succinyl-L-homoserine <=> L-Cystathionine. O-Succinyl-L-homoserine + L-Cysteine <=> L-Cystathionine + Succinate (R03260, EC 2.5.1.48). Catalysed by cystathionine gamma-synthase: Mmar10_1549, Mmar10_2620.
  L-Homocysteine <=> L-Methionine. 5-Methyltetrahydrofolate + L-Homocysteine <=> Tetrahydrofolate + L-Methionine (R00946, EC 2.1.1.13). Catalysed by 5-methyltetrahydrofolate--homocysteine methyltransferase: Mmar10_2436.
  5-Carboxy-2-pentenoyl-CoA <=> (3S)-3-Hydroxyadipyl-CoA. 5-Carboxy-2-pentenoyl-CoA + H2O <=> (3S)-3-Hydroxyadipyl-CoA (R06942, EC 4.2.1.17). Catalysed by enoyl-CoA hydratase: Mmar10_3078; 3-hydroxyacyl-CoA dehydrogenase / enoyl-CoA hydratase / 3-hydroxybutyryl-CoA epimerase: Mmar10_0543.
  (3S)-3-Hydroxyadipyl-CoA <=> 3-Oxoadipyl-CoA. (3S)-3-Hydroxyadipyl-CoA + NAD+ <=> 3-Oxoadipyl-CoA + NADH + H+ (R06941, EC 1.1.1.35). Catalysed by 3-hydroxyacyl-CoA dehydrogenase / enoyl-CoA hydratase / 3-hydroxybutyryl-CoA epimerase: Mmar10_0543.
  L-Tryptophan <=> L-Formylkynurenine. L-Tryptophan + Oxygen <=> L-Formylkynurenine (R00678, EC 1.13.11.11). Catalysed by tryptophan 2,3-dioxygenase: Mmar10_1469.
  L-Formylkynurenine <=> L-Kynurenine. L-Formylkynurenine + H2O <=> Formate + L-Kynurenine (R01959, EC 3.5.1.9). Catalysed by arylformamidase: Mmar10_1470.
  3-Hydroxy-L-kynurenine <=> 3-Hydroxyanthranilate. 3-Hydroxy-L-kynurenine + H2O <=> 3-Hydroxyanthranilate + L-Alanine (R02668, EC 3.7.1.3). Catalysed by kynureninase: Mmar10_1471.
  (Z)-But-2-ene-1,2,3-tricarboxylate <=> (2S,3R)-3-Hydroxybutane-1,2,3-tricarboxylate. (2S,3R)-3-Hydroxybutane-1,2,3-tricarboxylate <=> (Z)-But-2-ene-1,2,3-tricarboxylate + H2O (R04425, EC 4.2.1.99). Catalysed by aconitate hydratase A / 2-methylisocitrate dehydratase: Mmar10_2861.
  (2S,3R)-3-Hydroxybutane-1,2,3-tricarboxylate <=> Succinate. (2S,3R)-3-Hydroxybutane-1,2,3-tricarboxylate <=> Pyruvate + Succinate (R00409, EC 4.1.3.30). Catalysed by isocitrate/methylisocitrate lyase: Mmar10_1625.
  2-C-Methyl-D-erythritol 4-phosphate <=> 4-(Cytidine 5'-diphospho)-2-C-methyl-D-erythritol. 2-C-Methyl-D-erythritol 4-phosphate + CTP <=> 4-(Cytidine 5'-diphospho)-2-C-methyl-D-erythritol + Diphosphate (R05633, EC 2.7.7.60). Catalysed by 2-C-methyl-D-erythritol 4-phosphate cytidylyltransferase / 2-C-methyl-D-erythritol 2,4-cyclodiphosphate synthase: Mmar10_1439.
  4-(Cytidine 5'-diphospho)-2-C-methyl-D-erythritol <=> 2-Phospho-4-(cytidine 5'-diphospho)-2-C-methyl-D-erythritol. 4-(Cytidine 5'-diphospho)-2-C-methyl-D-erythritol + ATP <=> 2-Phospho-4-(cytidine 5'-diphospho)-2-C-methyl-D-erythritol + ADP (R05634, EC 2.7.1.148). Catalysed by 4-diphosphocytidyl-2-C-methyl-D-erythritol kinase: Mmar10_2186.
  2-Phospho-4-(cytidine 5'-diphospho)-2-C-methyl-D-erythritol <=> 2-C-Methyl-D-erythritol 2,4-cyclodiphosphate. 2-Phospho-4-(cytidine 5'-diphospho)-2-C-methyl-D-erythritol <=> 2-C-Methyl-D-erythritol 2,4-cyclodiphosphate + CMP (R05637, EC 4.6.1.12). Catalysed by 2-C-methyl-D-erythritol 4-phosphate cytidylyltransferase / 2-C-methyl-D-erythritol 2,4-cyclodiphosphate synthase: Mmar10_1439.
  Indoleglycerol phosphate <=> Indole. Indoleglycerol phosphate <=> Indole + D-Glyceraldehyde 3-phosphate (R02340, EC 4.2.1.20). Catalysed by tryptophan synthase alpha chain: Mmar10_0090.
  Pantetheine 4'-phosphate <=> Dephospho-CoA. ATP + Pantetheine 4'-phosphate <=> Diphosphate + Dephospho-CoA (R03035, EC 2.7.7.3). Catalysed by pantetheine-phosphate adenylyltransferase: Mmar10_1872.
  Phosphoenolpyruvate + D-Erythrose 4-phosphate <=> 2-Dehydro-3-deoxy-D-arabino-heptonate 7-phosphate. Phosphoenolpyruvate + D-Erythrose 4-phosphate + H2O <=> 2-Dehydro-3-deoxy-D-arabino-heptonate 7-phosphate + Orthophosphate (R01826, EC 2.5.1.54). Catalysed by 3-deoxy-7-phosphoheptulonate synthase: Mmar10_0974.
  Acetate <=> Acetyl-CoA. ATP + Acetate + CoA <=> AMP + Diphosphate + Acetyl-CoA (R00235, EC 6.2.1.1). Catalysed by acetyl-CoA synthetase: Mmar10_1621.
  L-Gulonate <=> L-Gulono-1,4-lactone. L-Gulono-1,4-lactone + H2O <=> L-Gulonate (R02933, EC 3.1.1.17). Catalysed by gluconolactonase: Mmar10_2728.
  2-Dehydro-3-deoxy-D-gluconate <=> 2-Dehydro-3-deoxy-6-phospho-D-gluconate. ATP + 2-Dehydro-3-deoxy-D-gluconate <=> ADP + 2-Dehydro-3-deoxy-6-phospho-D-gluconate (R01541, EC 2.7.1.45). Catalysed by 2-dehydro-3-deoxygluconokinase: Mmar10_0227, Mmar10_0260.
  L-Tryptophan <=> Tryptamine. L-Tryptophan <=> Tryptamine + CO2 (R00685, EC 4.1.1.105, 4.1.1.28). Catalysed by aromatic-L-amino-acid/L-tryptophan decarboxylase: Mmar10_1409.
  Urocanate <=> 4-Imidazolone-5-propanoate. 4-Imidazolone-5-propanoate <=> Urocanate + H2O (R02914, EC 4.2.1.49). Catalysed by urocanate hydratase: Mmar10_1601.
  L-Threonine <=> 2-Oxobutanoate. L-Threonine <=> 2-Oxobutanoate + Ammonia (R00996, EC 4.3.1.19). Catalysed by threonine dehydratase: Mmar10_1589.
  7,8-Dihydroneopterin 3'-triphosphate <=> 6-Pyruvoyltetrahydropterin. 7,8-Dihydroneopterin 3'-triphosphate <=> 6-Pyruvoyltetrahydropterin + Triphosphate (R04286, EC 4.2.3.12). Catalysed by 6-pyruvoyltetrahydropterin/6-carboxytetrahydropterin synthase: Mmar10_1499.
  L-Tyrosine <=> Tyramine. L-Tyrosine <=> Tyramine + CO2 (R00736, EC 4.1.1.28). Catalysed by aromatic-L-amino-acid/L-tryptophan decarboxylase: Mmar10_1409.
  N-Acetylornithine <=> L-Ornithine. N-Acetylornithine + H2O <=> Acetate + L-Ornithine (R00669, EC 3.5.1.16). Catalysed by acetylornithine deacetylase: Mmar10_2601.
  3-(4-Hydroxyphenyl)pyruvate <=> Homogentisate. 3-(4-Hydroxyphenyl)pyruvate + Oxygen <=> Homogentisate + CO2 (R02521, EC 1.13.11.27). Catalysed by 4-hydroxyphenylpyruvate dioxygenase: Mmar10_0336.
  4-Maleylacetoacetate <=> 4-Fumarylacetoacetate (R03181, EC 5.2.1.2). Catalysed by maleylacetoacetate isomerase: Mmar10_1997.
  O-Phospho-L-homoserine <=> L-Threonine. O-Phospho-L-homoserine + H2O <=> L-Threonine + Orthophosphate (R01466, EC 4.2.3.1). Catalysed by threonine synthase: Mmar10_1039.
  Acetyl-CoA + Malonyl-[acyl-carrier protein] <=> Acetoacetyl-[acp]. Acetyl-CoA + Malonyl-[acyl-carrier protein] <=> Acetoacetyl-[acp] + CoA + CO2 (R10707, EC 2.3.1.180). Catalysed by 3-oxoacyl-[acyl-carrier-protein] synthase III: Mmar10_1523.
  Acetoacetate <=> (R)-3-Hydroxybutanoate. (R)-3-Hydroxybutanoate + NAD+ <=> Acetoacetate + NADH + H+ (R01361, EC 1.1.1.30). Catalysed by 3-hydroxybutyrate dehydrogenase: Mmar10_0826.
  L-Serine <=> Pyruvate. L-Serine <=> Pyruvate + Ammonia (R00220, EC 4.3.1.17, 4.3.1.19). Catalysed by L-serine dehydratase: Mmar10_1473; threonine dehydratase: Mmar10_1589.
  L-Glutamate + L-Cysteine <=> gamma-L-Glutamyl-L-cysteine. ATP + L-Glutamate + L-Cysteine <=> ADP + Orthophosphate + gamma-L-Glutamyl-L-cysteine (R00894, EC 6.3.2.2). Catalysed by glutamate---cysteine ligase: Mmar10_2240.
  D-Ribulose 5-phosphate <=> D-Arabinose 5-phosphate. D-Arabinose 5-phosphate <=> D-Ribulose 5-phosphate (R01530, EC 5.3.1.13). Catalysed by arabinose-5-phosphate isomerase: Mmar10_2497.
  5-Hydroxy-L-tryptophan <=> Serotonin. 5-Hydroxy-L-tryptophan <=> Serotonin + CO2 (R02701, EC 4.1.1.28). Catalysed by aromatic-L-amino-acid/L-tryptophan decarboxylase: Mmar10_1409.
  3,4-Dihydroxy-L-phenylalanine <=> Dopamine. 3,4-Dihydroxy-L-phenylalanine <=> Dopamine + CO2 (R02080, EC 4.1.1.28). Catalysed by aromatic-L-amino-acid/L-tryptophan decarboxylase: Mmar10_1409.
  (R)-2-Methylmalate <=> 2-Methylmaleate. (R)-2-Methylmalate <=> 2-Methylmaleate + H2O (R03896, EC 4.2.1.35). Catalysed by 3-isopropylmalate/(R)-2-methylmalate dehydratase large subunit: Mmar10_0285; 3-isopropylmalate/(R)-2-methylmalate dehydratase small subunit: Mmar10_0284.
  2-Methylmaleate <=> D-erythro-3-Methylmalate. 2-Methylmaleate + H2O <=> D-erythro-3-Methylmalate (R03898, EC 4.2.1.35). Catalysed by 3-isopropylmalate/(R)-2-methylmalate dehydratase large subunit: Mmar10_0285; 3-isopropylmalate/(R)-2-methylmalate dehydratase small subunit: Mmar10_0284.
  Chorismate <=> Prephenate (R01715, EC 5.4.99.5). Catalysed by chorismate mutase / prephenate dehydratase: Mmar10_1341.
  Prephenate <=> Phenylpyruvate. Prephenate <=> Phenylpyruvate + H2O + CO2 (R01373, EC 4.2.1.51). Catalysed by chorismate mutase / prephenate dehydratase: Mmar10_1341.
  Isocitrate <=> Citrate. Citrate <=> Isocitrate (R01324, EC 4.2.1.3). Catalysed by aconitate hydratase A / 2-methylisocitrate dehydratase: Mmar10_2861.
  L-Arogenate <=> L-Phenylalanine. L-Arogenate <=> L-Phenylalanine + H2O + CO2 (R00691, EC 4.2.1.51). Catalysed by chorismate mutase / prephenate dehydratase: Mmar10_1341.
